Cardiolipin Biosynthesis CL(i-14:0/a-13:0/i-24:0/i-22:0) (SMP0061152, PW062103)

Organism: Homo sapiens
Category: Metabolite Pathway / Disease

Summary
Cardiolipin (CL) is an important component of the inner mitochondrial membrane where it constitutes about 20% of the total lipid composition. It is essential for the optimal function of numerous enzymes that are involved in mitochondrial energy metabolism. (Wikipedia) Cardiolipin biosynthesis occurs mainly in the mitochondria, but there also exists an alternative synthesis route for CDP-diacylglycerol that takes place in the endoplasmic reticulum. This second route may supplement this pathway. All membrane-localized enzymes are coloured dark green in the image. First, dihydroxyacetone phosphate (or glycerone phosphate) from glycolysis is used by the cytosolic enzyme glycerol-3-phosphate dehydrogenase [NAD(+)] to synthesize sn-glycerol 3-phosphate. Second, the mitochondrial outer membrane enzyme glycerol-3-phosphate acyltransferase esterifies an acyl-group to the sn-1 position of sn-glycerol 3-phosphate to form 1-acyl-sn-glycerol 3-phosphate (lysophosphatidic acid or LPA). Third, the enzyme 1-acyl-sn-glycerol-3-phosphate acyltransferase converts LPA into phosphatidic acid (PA or 1,2-diacyl-sn-glycerol 3-phosphate) by esterifying an acyl-group to the sn-2 position of the glycerol backbone. PA is then transferred to the inner mitochondrial membrane to continue cardiolipin synthesis. Fourth, magnesium-dependent phosphatidate cytidylyltransferase catalyzes the conversion of PA into CDP-diacylglycerol. Fifth, CDP-diacylglycerol--glycerol-3-phosphate 3-phosphatidyltransferase synthesizes phosphatidylglycerophosphate (PGP). Sixth, phosphatidylglycerophosphatase and protein-tyrosine phosphatase dephosphorylates PGP to form phosphatidylglycerol (PG). Last, cardiolipin synthase catalyzes the synthesis of cardiolipin by transferring a phosphatidyl group from a second CDP-diacylglycerol to PG. It requires a divalent metal cation cofactor. Newly synthesized cardiolipins undergo remodeling, a process carried out by the enzyme tafazzin. A mutated tafazzin gene disrupts this post-synthetic remodeling and causes Barth syndrome (BTHS), an X-linked human disease (PMID: 16973164). BTHS patients seem to lack acyl specificity and consequently, many potential cardiolipin species can exist (PMID: 16226238).

Reactions and transport
1. NADH + Dihydroxyacetone phosphate + Hydrogen Ion => NAD + Glycerol 3-phosphate; catalysed by Glycerol-3-phosphate dehydrogenase [NAD(+)], cytoplasmic (GPD1)
2. Isotetradecanoyl-CoA + Glycerol 3-phosphate => Coenzyme A + LPA(i-14:0/0:0); catalysed by Glycerol-3-phosphate acyltransferase 1, mitochondrial (GPAM)
3. LPA(i-14:0/0:0) + Anteisotridecanoyl-CoA => Coenzyme A + PA(i-14:0/a-13:0); catalysed by 1-acyl-sn-glycerol-3-phosphate acyltransferase epsilon (AGPAT5)
4. Cytidine triphosphate + PA(i-14:0/a-13:0) => CDP-DG(i-14:0/a-13:0) + Pyrophosphate; catalysed by Phosphatidate cytidylyltransferase 2 (CDS2); EC 2.7.7.41
5. CDP-DG(i-14:0/a-13:0) + Glycerol 3-phosphate => Cytidine monophosphate + PGP(i-14:0/a-13:0); catalysed by CDP-diacylglycerol--glycerol-3-phosphate 3-phosphatidyltransferase, mitochondrial (PGS1); EC 2.7.8.5
6. Water + PGP(i-14:0/a-13:0) => PG(i-14:0/a-13:0) + Phosphate; catalysed by Phosphatidylglycerophosphatase and protein-tyrosine phosphatase 1 (PTPMT1)
7. CDP-DG(i-24:0/i-22:0) + PG(i-14:0/a-13:0) => Cytidine monophosphate + CL(i-14:0/a-13:0/i-24:0/i-22:0); catalysed by Cardiolipin synthase (CRLS1)

Linked pathways
Glycolysis via Dihydroxyacetone phosphate

Proteins
Phosphatidate cytidylyltransferase 2 (CDS2, O95674); Cardiolipin synthase (CRLS1, Q9UJA2); CDP-diacylglycerol--glycerol-3-phosphate 3-phosphatidyltransferase, mitochondrial (PGS1, Q32NB8); Glycerol-3-phosphate acyltransferase 1, mitochondrial (GPAM, Q9HCL2); Glycerol-3-phosphate dehydrogenase [NAD(+)], cytoplasmic (GPD1, P21695); Phosphatidylglycerophosphatase and protein-tyrosine phosphatase 1 (PTPMT1, Q8WUK0); 1-acyl-sn-glycerol-3-phosphate acyltransferase epsilon (AGPAT5, Q9NUQ2)

Metabolites
Anteisotridecanoyl-CoA; CDP-DG(i-14:0/a-13:0); CDP-DG(i-24:0/i-22:0); CL(i-14:0/a-13:0/i-24:0/i-22:0); Coenzyme A; Cytidine monophosphate; Cytidine triphosphate; Dihydroxyacetone phosphate; Glycerol 3-phosphate; Hydrogen Ion; Isotetradecanoyl-CoA; LPA(i-14:0/0:0); NAD; NADH; PA(i-14:0/a-13:0); PG(i-14:0/a-13:0); PGP(i-14:0/a-13:0); Phosphate; Pyrophosphate; Water

References
PMID 16678169, PMID 21173190, PMID 22409430, PMID 18238778, PMID 16460752, PMID 24549054, PMID 7772607, PMID 14702039, PMID 17974005